One subsystem of iEco1712_pan (laurashub/BMI206IndividualProject), a genome-scale metabolic model of an organism or community that the file does not name: 20 reactions and 22 genes.

1. Alanyl-tRNA synthetase, EC 6.1.1.7
   L-Alanine + ATP + tRNA(Ala) => L-Alanyl-tRNA(Ala) + AMP + Diphosphate  (cytosol)
   Genes: ABE22a5

2. Arginyl-tRNA synthetase, EC 6.1.1.19
   L-Arginine + ATP + tRNA(Arg) => AMP + L-Arginyl-tRNA(Arg) + Diphosphate  (cytosol)
   Genes: ABE1878

3. Asparaginyl-tRNA synthetase, EC 6.1.1.22
   L-Asparagine + ATP + tRNA(Asn) => AMP + L-Asparaginyl-tRNA(Asn) + Diphosphate  (cytosol)
   Genes: ABEc5a

4. Aspartyl-tRNA synthetase, EC 6.1.1.12
   L-Aspartate + ATP + tRNA(Asp) => AMP + L-Aspartyl-tRNA(Asp) + Diphosphate  (cytosol)
   Genes: ABE1852

5. Cysteinyl-tRNA synthetase, EC 6.1.1.16
   ATP + L-Cysteine + tRNA(Cys) => AMP + L-Cysteinyl-tRNA(Cys) + Diphosphate  (cytosol)
   Genes: ABE712

6. Glutaminyl-tRNA synthetase, EC 6.1.1.18
   ATP + L-Glutamine + tRNA(Gln) => AMP + L-Glutaminyl-tRNA(Gln) + Diphosphate  (cytosol)
   Genes: ABE90d

7. Glycyl-tRNA synthetase, EC 6.1.1.14
   ATP + Glycine + tRNA(Gly) => AMP + Glycyl-tRNA(Gly) + Diphosphate  (cytosol)
   Genes: ABE2d68 and ABE2d6a

8. Histidyl-tRNA synthetase, EC 6.1.1.21
   ATP + L-Histidine + tRNA(His) => AMP + L-Histidyl-tRNA(His) + Diphosphate  (cytosol)
   Genes: ABE2056

9. Isoleucyl-tRNA synthetase, EC 6.1.1.5
   ATP + L-Isoleucine + tRNA(Ile) => AMP + L-Isoleucyl-tRNA(Ile) + Diphosphate  (cytosol)
   Genes: ABE5e

10. Leucyl-tRNA synthetase, EC 6.1.1.4
   ATP + L-Leucine + tRNA(Leu) => AMP + L-Leucyl-tRNA(Leu) + Diphosphate  (cytosol)
   Genes: ABE894

11. Lysyl-tRNA synthetase, EC 6.1.1.6
   ATP + L-Lysine + tRNA(Lys) => AMP + L-Lysine-tRNA (Lys) + Diphosphate  (cytosol)
   Genes: (ABE250e) or (ABE34d0)

12. Methionyl-tRNA synthetase, EC 6.1.1.10
   ATP + L-Methionine + tRNA(Met) => AMP + L-Methionyl-tRNA (Met) + Diphosphate  (cytosol)
   Genes: ABE1b4f

13. Methionyl-tRNA formyltransferase, EC 2.1.2.9
   10-Formyltetrahydrofolate + L-Methionyl-tRNA (Met) => N-Formylmethionyl-tRNA + H+ + 5,6,7,8-Tetrahydrofolate  (cytosol)
   Genes: ABE2a1d

14. Phenylalanyl-tRNA synthetase, EC 6.1.1.20
   ATP + L-Phenylalanine + tRNA(Phe) => AMP + L-Phenylalanyl-tRNA(Phe) + Diphosphate  (cytosol)
   Genes: ABE1655 and ABE165a

15. Prolyl-tRNA synthetase, EC 6.1.1.15
   ATP + L-Proline + tRNA(Pro) => AMP + Diphosphate + L-Prolyl-tRNA(Pro)  (cytosol)
   Genes: ABE291

16. Seryl-tRNA synthetase, EC 6.1.1.11
   ATP + L-Serine + tRNA(Ser) => AMP + Diphosphate + L-Seryl-tRNA(Ser)  (cytosol)
   Genes: ABEbde

17. Seryl-tRNA synthetase (selenocystein), EC 6.1.1.11
   ATP + L-Serine + tRNA(SeCys) => AMP + Diphosphate + Unnamed13  (cytosol)
   Genes: ABEbde

18. selenocysteine synthase, EC 2.9.1.1
   Selenophosphate + Unnamed13 => H+ + Phosphate + L-Selenocysteinyl-tRNA(Sec)  (cytosol)
   Genes: ABE2dd3

19. Threonyl-tRNA synthetase, EC 6.1.1.3
   ATP + L-Threonine + tRNA(Thr) => AMP + Diphosphate + L-Threonyl-tRNA(Thr)  (cytosol)
   Genes: ABE1668

20. Tryptophanyl-tRNA synthetase, EC 6.1.1.2
   ATP + tRNA(Trp) + L-Tryptophan => AMP + Diphosphate + L-Tryptophanyl-tRNA(Trp)  (cytosol)
   Genes: ABE2b30

Subsystem: tRNA Charging